Reactions with no subsystem in an organism or community that the file does not name
Subsystem of 241209_NGAM_coef_update_GAM (AzizBenA/iABA974_SoF1_GEM), a genome-scale metabolic model of an organism or community that the file does not name. It holds 30 reactions and 24 genes.

1. Aryl alcohol dehydrogenase
   NADH + Phenylacetaldehyde + H+ ⇌ NAD+ + Phenylethyl alcohol  (cytosol)
   Genes: AAFOLC_20975

2. Phosphoadenylyl selenate reductase  thioredoxin
   3'-Phosphoadenylylselenate + Reduced thioredoxin → 2 H+ + Adenosine 3',5'-bisphosphate + Selenite + Oxidized thioredoxin  (cytosol)
   Genes: (AAFOLC_05110 and AAFOLC_11570) or (AAFOLC_06860 and AAFOLC_11570) or (AAFOLC_11570 and AAFOLC_18240)

3. Alcohol dehydrogenase  forward rxn  ethanol   acetaldehyde
   Ethanol + Pyrroloquinoline-quinone → Acetaldehyde + Reduced pyrroloquinoline-quinone  (periplasm)
   Genes: AAFOLC_12845

4. Anthranilate synthase (NH3)
   Chorismate + Ammonia → Anthranilate + H2O + Pyruvate  (cytosol)
   Genes: AAFOLC_14980

5. Pyruvate acetaldehydetransferase (decarboxylating)
   2 H+ + Pyruvate + Thiamine diphosphate → 2-(alpha-Hydroxyethyl)thiamine diphosphate + CO2  (cytosol)
   Genes: AAFOLC_18280 and AAFOLC_19745

6. 2-aceto-2-hydroxybutanoate synthase
   2-(alpha-Hydroxyethyl)thiamine diphosphate + 2-Oxobutanoate → (S)-2-Aceto-2-hydroxybutanoate + H+ + Thiamine diphosphate  (cytosol)
   Genes: AAFOLC_18280 and AAFOLC_19745

7. PDC
   2-(alpha-Hydroxyethyl)thiamine diphosphate ⇌ Acetaldehyde + Thiamine diphosphate  (cytosol)

8. Biomass reaction
   0.000223 10-Formyltetrahydrofolate [cytosol] + 0.816872 L-Alanine [cytosol] + 0.000223 S-Adenosyl-L-methionine [cytosol] + 0.255798 L-Arginine [cytosol] + 0.252959 L-Asparagine [cytosol] + 0.252959 L-Aspartate [cytosol] + 75.5 ATP [cytosol] + 0.004952 Calcium [cytosol] + 0.004952 Chloride [cytosol] + 0.000168 CoA [cytosol] + 2.4e-05 Co2+ [cytosol] + 0.0107373 CTP [cytosol] + 0.006744 Copper [cytosol] + 0.0374722 L-Cysteine [cytosol] + 0.014833 DATP [cytosol] + 0.0154993 DCTP [cytosol] + 0.0240055 DGTP [cytosol] + 0.0133675 DTTP [cytosol] + 0.000223 FAD [cytosol] + 0.006388 Fe2+ [cytosol] + 0.007428 Iron (Fe3+) [cytosol] + 0.275321 L-Glutamine [cytosol] + 0.275321 L-Glutamate [cytosol] + 0.637966 Glycine [cytosol] + 0.0165902 GTP [cytosol] + 75.5 H2O [cytosol] + 0.093522 L-Histidine [cytosol] + 0.245064 L-Isoleucine [cytosol] + 0.18569 Potassium [cytosol] + 0.019456 KDO(2)-lipid IV(A) [periplasm] + 0.480939 L-Leucine [cytosol] + 0.257602 L-Lysine [cytosol] + 0.142675 L-Methionine [cytosol] + 0.008253 Magnesium [cytosol] + 0.000223 5,10-Methylenetetrahydrofolate [cytosol] + 0.000658 Manganese [cytosol] + 0.000223 Menaquinol 8 [cytosol] + 0.013894 Two disacharide linked murein units, pentapeptide crosslinked tetrapeptide (A2pm->D-ala) (middle of chain) [periplasm] + 0.001787 NAD+ [cytosol] + 0.000112 NADP+ [cytosol] + 0.017868 Phosphatidylethanolamine (dihexadecanoyl, n-C16:0) [cytosol] + 0.044164 Phosphatidylethanolamine (dihexadecanoyl, n-C16:0) [periplasm] + 0.054154 Phosphatidylethanolamine (dihexadec-9enoyl, n-C16:1) [cytosol] + 0.02106 Phosphatidylethanolamine (dihexadec-9enoyl, n-C16:1) [periplasm] + 0.228463 L-Phenylalanine [cytosol] + 0.000223 Protoheme [cytosol] + 0.289116 L-Proline [cytosol] + 0.000223 Pyridoxal 5'-phosphate [cytosol] + 0.000223 Riboflavin [cytosol] + 0.298559 L-Serine [cytosol] + 0.000223 Siroheme [cytosol] + 0.004126 Sulfate [cytosol] + 0.000223 5,6,7,8-Tetrahydrofolate [cytosol] + 0.000223 Thiamine diphosphate [cytosol] + 0.330852 L-Threonine [cytosol] + 0.0809768 L-Tryptophan [cytosol] + 0.159326 L-Tyrosine [cytosol] + 0.0067754 UTP [cytosol] + 0.410868 L-Valine [cytosol] + 0.000324 Zinc [cytosol] + 0.000605 Two disacharide linked murein units, tripeptide crosslinked tetrapeptide (A2pm->D-ala) (middle of chain) [periplasm] + 0.000279 Acetyl-CoA [cytosol] + 0.001345 Two linked disacharide tetrapeptide and tripeptide murein units (uncrosslinked, middle of chain) [periplasm] + 0.000223 5-Methyltetrahydrofolate [cytosol] + 0.012379 Ammonium [cytosol] + 0.000223 Chorismate [cytosol] + 0.000223 Heme O C49H56FeN4O5 [cytosol] + 0.005381 Two linked disacharide tetrapeptide murein units (uncrosslinked, middle of chain) [periplasm] + 0.000223 2-Demethylmenaquinol 8 [cytosol] + 3.1e-05 Malonyl CoA [cytosol] + 0.005448 Two disacharide linked murein units, tetrapeptide corsslinked tetrapeptide (A2pm->D-ala) (middle of chain) [periplasm] + 0.03327 Putrescine [cytosol] + 0.000335 NADPH [cytosol] + 7e-06 Molybdate [cytosol] + 4.5e-05 NADH [cytosol] + 0.000673 Three disacharide linked murein units (tetrapeptide crosslinked tetrapeptide (A2pm->D-ala) & tetrapeptide corsslinked tetrapeptide (A2pm->D-ala)) (middle of chain) [periplasm] + 9.8e-05 Succinyl-CoA [cytosol] + 0.117367 D-Glucose [cytosol] + 5.42885e-05 Reduced riboflavin [cytosol] + 0.000502314 Nicotinate [cytosol] + 8.60938e-05 (R)-Pantothenate [cytosol] + 0.00229 Cardiolipin (tetrahexadec-9-enoyl, n-C16:1) [periplasm] + 0.010599 Phosphatidylglycerol (dihexadecanoyl, n-C16:0) [periplasm] + 0.002944 Cardiolipin (tetrahexadecanoyl, n-C16:0) [periplasm] + 0.00118 Cardiolipin (tetraoctadec-11-enoyl, n-C18:1) [periplasm] + 0.017704 Phosphatidylethanolamine (dioctadec-11-enoyl, n-C18:1) [periplasm] + 0.008244 Phosphatidylglycerol (dihexadec-9-enoyl, n-C16:1) [periplasm] + 0.000594247 Tetradecanoate (n-C14:0) [cytosol] + 0.0499346 Hexadecanoic acid [cytosol] + 0.00703328 Hexadecenoic acid [cytosol] + 0.131979 Octadecenoic acid [cytosol] + 0.00717397 Octadecanoic acid [cytosol] + 0.644556 D-Fructose [cytosol] + 0.005772 D-Galactose [cytosol] + 0.00577227 D-Xylose [cytosol] + 0.00481012 D-Mannose [cytosol] + 0.0300158 L-Arabinose [cytosol] + 1.31543e-05 Thiamin [cytosol] + 0.00590295 Linoleic acid (all cis C18:2) n-6 [cytosol] + 0.000364192 Gamma-linolenic acid [cytosol] → 75.5 ADP [cytosol] + 75.5 H+ [cytosol] + 75.5 Phosphate [cytosol] + 0.110381 Diphosphate [cytosol]

9. Acetolactate synthase
   2-(alpha-Hydroxyethyl)thiamine diphosphate + Pyruvate → (S)-2-Acetolactate + H+ + Thiamine diphosphate  (cytosol)
   Genes: AAFOLC_18280 and AAFOLC_19745

10. Cyanate aminohydrolase
   Cyanate + 2 H+ + Bicarbonate → 2 CO2 + Ammonia  (cytosol)
   Genes: AAFOLC_00300

11. Flavodoxin reductase (NADPH), EC 1.19.1.1
   Flavodoxin (oxidized) - obsolete + H+ + NADPH → Flavodoxin (reduced) - obsolete + NADP+  (cytosol)
   Genes: AAFOLC_09730

12. Fumarate reductase NADH
   Fumarate + H+ + NADH → NAD+ + Succinate  (cytosol)
   Genes: AAFOLC_07950

13. Glutamine synthetase
   ATP + L-Glutamate + Ammonia → ADP + L-Glutamine + Phosphate  (cytosol)
   Genes: AAFOLC_16635

14. Glycine oxidase
   Glycine + H2O + O2 → Glyoxylate + Hydrogen peroxide + H+ + Ammonia  (cytosol)
   Genes: AAFOLC_22115

15. Carboxylic acid dissociation
   H+ + Bicarbonate ⇌ Carbonic acid  (cytosol)
   Genes: none (spontaneous)

16. 2--hydroxyphenylacetate hydroxylase
   2-Hydroxyphenylacetate + H+ + NADH + O2 → H2O + Homogentisate + NAD+  (cytosol)

17. 2C-methyl-D-erythritol 2,4 cyclodiphosphate dehydratase (FRDX)
   2-C-methyl-D-erythritol 2,4-cyclodiphosphate + 2 Reduced ferredoxin + H+ → 2 Oxidized ferredoxin + 1-hydroxy-2-methyl-2-(E)-butenyl 4-diphosphate + H2O  (cytosol)
   Genes: AAFOLC_03380

18. NADH peroxidase, EC 1.11.1.1
   Hydrogen peroxide + H+ + NADH → 2 H2O + NAD+  (cytosol)
   Genes: AAFOLC_06665

19. Ferredoxin-Nitrite Reductase
   6 Reduced ferredoxin + 7 H+ + Nitrite → 6 Oxidized ferredoxin + 2 H2O + Ammonia  (cytosol)
   Genes: AAFOLC_19575

20. Ornithine cyclodeaminase
   L Ornithine → H+ + Ammonia + L-Proline  (cytosol)
   Genes: AAFOLC_16300

21. L-phenylalanine oxidoreductase (decarboxylating)
   O2 + L-Phenylalanine → CO2 + H2O + 2 Phenylacetamide  (cytosol)

22. Urease
   H2O + Urea → CO2 + 2 Ammonia  (cytosol)
   Genes: AAFOLC_17670 and AAFOLC_17695 and AAFOLC_17705 and AAFOLC_17710

23. Protonation of Hexadecanoate to Hexadecanoic acid
   Hexadecanoate (n-C16:0) + H+ → Hexadecanoic acid  (cytosol)

24. Protonation of Hexadecenoate to Hexadecenoic acid
   Hexadecenoate (n-C16:1) + H+ → Hexadecenoic acid  (cytosol)

25. DEPROTONATION OCTADECENOIC
   Octadecenoate (n-C18:1) + H+ → Octadecenoic acid  (cytosol)

26. Protonation of Octadecanoate  to Octadecanoic
   Octadecanoate (n-C18:0) + H+ → Octadecanoic acid  (cytosol)

27. NADPH-dependent stearoyl-CoA 9-desaturase, EC 1.14.19.-
   Stearoyl-CoA (n-C18:0CoA) + NADPH + H+ + O2 → Oleoyl-CoA + NADP+ + 2 H2O  (cytosol)

28. Δ12-Desaturation of Oleoyl-CoA, EC 1.14.19.6
   Oleoyl-CoA + NADPH + H+ + O2 → Linoleic coenzyme A + NADP+ + 2 H2O  (cytosol)

29. Phosphoadenylyl selenate reductase  glutaredoxin
   3'-Phosphoadenylylselenate + Glutaredoxin (reduced) → Glutaredoxin (oxidized) + 2 H+ + Adenosine 3',5'-bisphosphate + Selenite  (cytosol)
   Genes: AAFOLC_11570 or (AAFOLC_06580 and AAFOLC_11570)

30. Glutaredoxin reductase, EC 1.8.4.2
   Glutaredoxin (oxidized) + 2 Reduced glutathione → Glutaredoxin (reduced) + Oxidized glutathione  (cytosol)
   Genes: AAFOLC_06580 or AAFOLC_14475

Genes: AAFOLC_20975, AAFOLC_18280, AAFOLC_19745, AAFOLC_05110, AAFOLC_11570, AAFOLC_06860, AAFOLC_18240, AAFOLC_06580, AAFOLC_12845, AAFOLC_14980, AAFOLC_00300, AAFOLC_09730, AAFOLC_07950, AAFOLC_16635, AAFOLC_22115, AAFOLC_14475, AAFOLC_03380, AAFOLC_06665, AAFOLC_19575, AAFOLC_16300, AAFOLC_17670, AAFOLC_17695, AAFOLC_17705, AAFOLC_17710